SRR9206140.asm1 (Gibbons-Lab/2021_microbiome_course_data): Methionine Metabolism
Organism: an organism or community that the file does not name
27 reactions and 20 genes.
The model file names no subsystems; reactions are grouped by the subsystem or pathway that their identifiers have in BiGG, VMH, KEGG or MetaCyc, so a group may be only a fragment of its pathway.

1. Acireductone dioxygenase, EC 1.13.11.54
   1,2-Dihydroxy-5-(methylthio)pent-1-en-3-one + O2 -> 4-Methylthio-2-oxobutanoate + Formate + H+  (cytosol)
   Rhea 24504, 24505; KEGG R07364; MetaNetX MNXR95227

2. Methionine transaminase, EC 2.6.1.5, 2.6.1.57
   4-Methylthio-2-oxobutanoate + L-Glutamate <-> 2-Oxoglutarate + H+ + L-Methionine  (cytosol)
   Genes: k141_24_31 or k141_56_26
   Rhea 25796, 25797; KEGG R07396; MetaNetX MNXR95923

3. Methionine adenosyltransferase, EC 2.5.1.6
   ATP + H2O + L-Methionine -> S-Adenosyl-L-methionine + Phosphate + Diphosphate  (cytosol)
   Genes: k141_46_52 or (k141_46_52 and k141_54_85)
   Rhea 21080, 21081; KEGG R00177; MetaNetX MNXR101407

4. Cytosine 5 methyltransferase, EC 2.1.1.37
   S-Adenosyl-L-methionine + Cytosine <-> 5-Methylcytosine + S-Adenosyl-L-homocysteine + H+  (cytosol)
   MetaNetX MNXR97062

5. S-adenosylhomocysteine nucleosidase, EC 3.2.2.9
   S-Adenosyl-L-homocysteine + H2O -> Adenine + S-Ribosyl-L-homocysteine  (cytosol)
   Genes: k141_133_18
   Rhea 17805, 17806; KEGG R00194; MetaNetX MNXR95625

6. Adenosylhomocysteinase, EC 3.3.1.1
   S-Adenosyl-L-homocysteine + H2O <-> Adenosine + L-Homocysteine  (cytosol)
   Genes: k141_87_21
   Rhea 21708, 21709; KEGG R00192; MetaNetX MNXR95492

7. Cystathionine beta synthase, EC 4.2.1.22
   L-Homocysteine + L-Serine -> L-Cystathionine + H2O  (cytosol)
   Genes: k141_93_20
   Rhea 10112, 10113; KEGG R01290; MetaNetX MNXR97019

8. Cystathionine g lyase, EC 4.4.1.1
   L-Cystathionine + H2O -> 2-Oxobutanoate + L-Cysteine + Ammonium  (cytosol)
   Genes: k141_24_51 or k141_45_70
   Rhea 14005, 14006; KEGG R01001; MetaNetX MNXR97012

9. Metb1 (rev), EC 2.5.1.48
   O Acetyl L homoserine + L-Cysteine <-> Acetate + L-Cystathionine + H+  (cytosol)
   Genes: k141_45_70 or k141_53_19
   Rhea 30931, 30932; KEGG R03217; MetaNetX MNXR95637

10. HCYSS2
   Acetate + H+ + L-Homocysteine + Sulfite + Oxidized thioredoxin -> O Acetyl L homoserine + Reduced thioredoxin + Thiosulfate  (cytosol)
   Genes: k141_24_51

11. O acetylhomoserine  thiol  lyase, EC 2.5.1.49
   O Acetyl L homoserine + Methanethiol -> Acetate + H+ + L-Methionine  (cytosol)
   Genes: k141_24_51 or (k141_53_19 and k141_93_20)
   Rhea 10048, 10049; KEGG R00651; MetaNetX MNXR95634

12. Methionine g lyase, EC 4.4.1.11
   H2O + L-Methionine -> 2-Oxobutanoate + Methanethiol + Ammonium  (cytosol)
   Genes: k141_24_51
   Rhea 23800, 23801; KEGG R00654; MetaNetX MNXR101474

13. Methionine oxidation (spontaneous)
   Hydrogen peroxide + L-Methionine -> H2O + L-Methionine Sulfoxide  (cytosol)
   Genes: none (spontaneous)
   MetaNetX MNXR101479

14. L-methionine-S-oxide reductase, EC 1.8.4.13, 1.8.4.14
   L-Methionine Sulfoxide + Reduced thioredoxin -> H2O + L-Methionine + Oxidized thioredoxin  (cytosol)
   Genes: k141_128_166 or k141_137_42 or (k141_128_166 and k141_137_42) or (k141_128_166 and k141_54_14) or (k141_137_42 and k141_69_15) or (k141_54_14 and k141_69_15)
   KEGG R02025; MetaNetX MNXR101484

15. Methionine oxidation 2 (spontaneous)
   Hydrogen peroxide + L-Methionine -> H2O + L-methionine-R-sulfoxide  (cytosol)
   Genes: none (spontaneous)
   MetaNetX MNXR138590

16. L-methionine-R-sulfoxide reductase, EC 1.8.4.14
   L-methionine-R-sulfoxide + Reduced thioredoxin -> H2O + L-Methionine + Oxidized thioredoxin  (cytosol)
   Genes: k141_128_166 or k141_137_42 or (k141_128_166 and k141_137_42) or (k141_128_166 and k141_54_14) or (k141_137_42 and k141_69_15) or (k141_54_14 and k141_69_15)
   KEGG R07608; MetaNetX MNXR138594

17. MS_1
   L-Homocysteine + 5 Methyltetrahydropteroyltri L glutamate C25H36N8O12 <-> Tetrahydropteroyltri L glutamate C24H34N8O12 + L-Methionine  (cytosol)
   Genes: k141_29_10

18. O acetylhomoserine  thiol  lyase, EC 2.5.1.49
   O Acetyl L homoserine + Hydrogen sulfide -> Acetate + H+ + L-Homocysteine  (cytosol)
   Genes: k141_24_51 or k141_53_19
   Rhea 27822, 27823; KEGG R01287; MetaNetX MNXR95631

19. Homocysteine S-methyltransferase, EC 2.1.1.10
   S-Adenosyl-L-methionine + L-Homocysteine -> S-Adenosyl-L-homocysteine + H+ + L-Methionine  (cytosol)
   Genes: k141_133_13 or k141_30_5
   Rhea 21820, 21821; KEGG R00650; MetaNetX MNXR100577

20. Methionine synthase, EC 2.1.1.13
   5-Methyltetrahydrofolate + L-Homocysteine -> H+ + L-Methionine + 5,6,7,8-Tetrahydrofolate  (cytosol)
   Genes: k141_30_5
   Rhea 11172, 11173; KEGG R00946; MetaNetX MNXR101481

21. O succinylhomoserine lyase  H2S, EC 2.5.1.-, 2.5.1.48
   Hydrogen sulfide + O-Succinyl-L-homoserine <-> L-Homocysteine + Succinate + H+  (cytosol)
   Genes: k141_24_51 or k141_53_19
   Rhea 27826, 27827; KEGG R01288; MetaNetX MNXR104382

22. O-succinylhomoserine lyase (H2S), EC 2.5.1.-, 2.5.1.48
   Hydrogen sulfide + O-Succinyl-L-homoserine <-> H+ + L-Homocysteine + Succinate  (cytosol)
   Genes: k141_24_51 or k141_53_19
   Rhea 27826, 27827; KEGG R01288; MetaNetX MNXR104382

23. Cystathionine b-lyase, EC 4.4.1.8
   L-Cystathionine + H2O -> L-Homocysteine + Ammonium + Pyruvate  (cytosol)
   Genes: k141_14_69 or k141_24_51 or k141_45_70 or k141_58_48
   Rhea 13965, 13966; KEGG R01286; MetaNetX MNXR96469

24. O-succinylhomoserine lyase (L-cysteine), EC 2.5.1.48
   L-Cysteine + O-Succinyl-L-homoserine -> L-Cystathionine + H+ + Succinate  (cytosol)
   Genes: k141_24_51 or k141_45_70 or k141_53_19
   Rhea 20397, 20398; KEGG R03260; MetaNetX MNXR104380

25. Homoserine O trans acetylase, EC 2.3.1.31
   Acetyl-CoA + L-Homoserine -> O Acetyl L homoserine + CoA  (cytosol)
   Genes: k141_24_33 or k141_24_51
   Rhea 13701, 13702; KEGG R01776; MetaNetX MNXR100736

26. Homoserine O-succinyltransferase, EC 2.3.1.46
   L-Homoserine + Succinyl-CoA -> CoA + O-Succinyl-L-homoserine  (cytosol)
   Genes: k141_24_33
   Rhea 22008, 22009; KEGG R01777; MetaNetX MNXR100741

27. O succinylhomoserine lyase  elimination   reversible, EC 2.5.1.48, 4.2.99.9
   H2O + O-Succinyl-L-homoserine -> 2-Oxobutanoate + H+ + Ammonium + Succinate  (cytosol)
   Genes: k141_53_19
   KEGG R00999; MetaNetX MNXR104384

Genes: k141_133_18, k141_87_21, k141_24_51, k141_53_19, k141_93_20, k141_24_31, k141_56_26, k141_45_70, k141_14_69, k141_58_48, k141_133_13, k141_30_5, k141_24_33, k141_46_52, k141_54_85, k141_128_166, k141_137_42, k141_54_14, k141_69_15, k141_29_10